SRR9220559.asm1 (Gibbons-Lab/2021_microbiome_course_data): Purine metabolism (De novo)
Organism: an organism or community that the file does not name
3 reactions and 4 genes.
The model file names no subsystems; reactions are grouped by the subsystem or pathway that their identifiers have in BiGG, VMH, KEGG or MetaCyc, so a group may be only a fragment of its pathway.

1. Phosphoribosylamine---glycine ligase (PPRGL), EC 6.3.4.13
   ATP + Glycine + 5-Phospho-beta-D-ribosylamine <=> ADP + N1-(5-Phospho-D-ribosyl)glycinamide + H+ + Phosphate  (cytosol)
   Genes: k141_173_2

2. Phosphoribosylformylglycinamidine cyclo-ligase (PRFGCL), EC 6.3.3.1
   ATP + 2-(Formamido)-N1-(5-phospho-D-ribosyl)acetamidine => ADP + 5-amino-1-(5-phospho-D-ribosyl)imidazole + Phosphate + H+  (cytosol)
   Genes: k141_99_18

3. Phosphoribosylaminoimidazole carboxylase  ATP dependent (AIRC1)
   5-amino-1-(5-phospho-D-ribosyl)imidazole + ATP + CO2 + H2O => 5-amino-1-(5-phospho-D-ribosyl)imidazole-4-carboxylate + ADP + 2 H+ + Phosphate  (cytosol)
   Genes: k141_155_31 and k141_155_32